# D-Amino acid metabolism - Escherichia coli O81 ED1a (commensal)
KEGG pathway ecq00470
Organism: Escherichia coli O81 ED1a (commensal) (Prokaryotes > Bacteria > Enterobacteria > Escherichia)
Derived from the reference map by orthology, which does not show that the pathway is active here.
Class: Metabolism > Metabolism of other amino acids

[Reactions]
- L-Arginine <=> D-Arginine (R00567, EC 5.1.1.10). Catalysed by amino-acid racemase: ygeA (ECED1_3297).
- L-Alanine <=> D-Alanine (R00401, EC 5.1.1.1). Catalysed by alanine racemase: dadX (ECED1_1332), alr (ECED1_4767).
- D-Alanine => D-Alanyl-D-alanine. ATP + 2 D-Alanine <=> ADP + Orthophosphate + D-Alanyl-D-alanine (R01150, EC 6.3.2.4). Catalysed by D-alanine-D-alanine ligase: ddlB (ECED1_0093), ddlA (ECED1_0404).
- L-Glutamine <=> D-Glutamine (R00579, EC 5.1.1.10). Catalysed by amino-acid racemase: ygeA.
- D-Glutamine => D-Glutamate. D-Glutamine + H2O <=> D-Glutamate + Ammonia (R01579, EC 3.5.1.2). Catalysed by glutaminase: ybaS (ECED1_0511).
- D-Glutamate => UDP-N-acetylmuramoyl-L-alanyl-D-glutamate. ATP + UDP-N-acetylmuramoyl-L-alanine + D-Glutamate <=> ADP + Orthophosphate + UDP-N-acetylmuramoyl-L-alanyl-D-glutamate (R02783, EC 6.3.2.9). Catalysed by UDP-N-acetylmuramoylalanine--D-glutamate ligase: murD (ECED1_0089).
- N-Acetyl-D-glutamate <=> N-Acetyl-L-glutamate (R13097, EC 5.1.1.25). Catalysed by L-Ala-D/L-Glu epimerase / N-acetyl-D-glutamate racemase: ycjG (ECED1_1533).
- L-Glutamate <=> D-Glutamate (R00260, EC 5.1.1.3). Catalysed by glutamate racemase: murI (ECED1_4676).
- L-Serine <=> D-Serine (R00589, EC 5.1.1.10). Catalysed by amino-acid racemase: ygeA.
- D-Serine <=> Pyruvate. D-Serine <=> Pyruvate + Ammonia (R00221, EC 4.3.1.18). Catalysed by D-serine dehydratase: dsdA (ECED1_2813).
- L-Ornithine <=> D-Ornithine (R00672, EC 5.1.1.10). Catalysed by amino-acid racemase: ygeA.
- D-Phenylalanine => Phenylpyruvate. D-Phenylalanine + H2O + Quinone <=> Phenylpyruvate + Ammonia + Hydroquinone (R01374, EC 1.4.5.1). Catalysed by D-amino-acid dehydrogenase: dadA (ECED1_1331).
- L-Cysteine <=> D-Cysteine (R00903, EC 5.1.1.10). Catalysed by amino-acid racemase: ygeA.
- D-Cysteine => Pyruvate. D-Cysteine + H2O <=> Hydrogen sulfide + Ammonia + Pyruvate (R01874, EC 4.4.1.15). Catalysed by D-cysteine desulfhydrase: yedO (ECED1_2184).
- LL-2,6-Diaminoheptanedioate <=> meso-2,6-Diaminoheptanedioate (R02735, EC 5.1.1.7). Catalysed by diaminopimelate epimerase: dapF (ECED1_4494).
- meso-2,6-Diaminoheptanedioate => L-Lysine. meso-2,6-Diaminoheptanedioate <=> L-Lysine + CO2 (R00451, EC 4.1.1.20). Catalysed by diaminopimelate decarboxylase: lysA (ECED1_3295).
- L-Lysine <=> D-Lysine (R00460, EC 5.1.1.10). Catalysed by amino-acid racemase: ygeA.
